Path2Models BMID000000142585: Tryptophan metabolism
Organism: Mycobacterium tuberculosis CTRI-2
11 reactions and 44 genes.
The model assigns no subsystems; reactions are grouped by the KEGG pathway of their KEGG reaction, so a group may be only a fragment of its pathway. Arrows are two-way because the pipeline did not curate directions.

- H(+) + NADH(2-) + acetoacetyl-CoA(4-) ⇌ (S)-3-hydroxybutanoyl-CoA(4-) + NAD(+) in the intracellular. (S)-3-Hydroxybutanoyl-CoA:NAD+ oxidoreductase (EC 1.1.1.157, 1.1.1.211, 1.1.1.35), encoded by MTCTRI2_0883 or MTCTRI2_0472 or MTCTRI2_1745. KEGG R01975.
- H2O + crotonoyl-CoA(4-) ⇌ (S)-3-hydroxybutanoyl-CoA(4-) in the intracellular. (S)-3-Hydroxybutanoyl-CoA hydro-lyase (EC 4.2.1.-, 4.2.1.116, 4.2.1.17, 4.2.1.55), encoded by MTCTRI2_0226 or MTCTRI2_0459 or MTCTRI2_0643 or MTCTRI2_0689 or MTCTRI2_0691 or MTCTRI2_0883 or MTCTRI2_0928 or MTCTRI2_0994 or MTCTRI2_1098 or MTCTRI2_1099 or MTCTRI2_1173 or MTCTRI2_1174 or MTCTRI2_1509 or MTCTRI2_1968 or MTCTRI2_2532 or MTCTRI2_2731 or MTCTRI2_2888 or MTCTRI2_3102 or MTCTRI2_3446 or MTCTRI2_3447 or MTCTRI2_3580 or MTCTRI2_3614 or MTCTRI2_3852. KEGG R03026.
- CoA + acetoacetyl-CoA(4-) ⇌ 2 acetyl-CoA(4-) in the intracellular. Acetyl-CoA:acetyl-CoA C-acetyltransferase (EC 2.3.1.16, 2.3.1.9), encoded by MTCTRI2_0248 or MTCTRI2_0882 or MTCTRI2_0937 or MTCTRI2_1102 or MTCTRI2_1167 or MTCTRI2_1360 or MTCTRI2_1899 or MTCTRI2_3587 or MTCTRI2_3610 or MTCTRI2_3620. KEGG R00238.
- H(+) + 3-(indol-3-yl)pyruvate ⇌ CO(2) + indole-3-acetaldehyde in the intracellular. 3-(indol-3-yl)pyruvate carboxy-lyase [(2-indol-3-yl)acetaldehyde-forming] (EC 4.1.1.43, 4.1.1.74), encoded by MTCTRI2_0876. KEGG R01974.
- CO(2) + crotonoyl-CoA(4-) + a reduced electron-transfer flavoprotein ⇌ Electron-transferring flavoprotein + glutaryl-CoA(5-) in the intracellular. Glutaryl-CoA:(acceptor) 2,3-oxidoreductase (decarboxylating) (EC 1.3.8.6, 1.3.99.7), encoded by MTCTRI2_0403. KEGG R02488.
- H(+) + H2O + dioxygen + tryptaminium ⇌ H(+) + NH4(+) + hydrogen peroxide + indole-3-acetaldehyde in the intracellular. Tryptamine:oxygen oxidoreductase(deaminating) (EC 1.4.3.21, 1.4.3.22, 1.4.3.4), encoded by MTCTRI2_3233. KEGG R02173.
- H2O + 5-hydroxykynurenamine + dioxygen ⇌ NH4(+) + H2O + hydrogen peroxide + quinoline-4,6-diol in the intracellular. 5-Hydroxykynurenamine:oxygen oxidoreductase(deaminating)(flavin-containing) (EC 1.4.3.4), encoded by MTCTRI2_3233. KEGG R04908.
- dioxygen + 3-Hydroxykynurenamine ⇌ NH4(+) + hydrogen peroxide + quinoline-4,8-diol in the intracellular. 3-Hydroxykynurenamine:oxygen oxidoreductase(deaminating)(flavin-containing) (EC 1.4.3.4), encoded by MTCTRI2_3233. KEGG R04907.
- H(+) + H2O + serotonin + dioxygen ⇌ H(+) + (5-hydroxyindol-3-yl)acetaldehyde + NH4(+) + hydrogen peroxide in the intracellular. 5-Hydroxytryptamine:oxygen oxidoreductase(deaminating)(flavin-containing) (EC 1.4.3.21, 1.4.3.22, 1.4.3.4), encoded by MTCTRI2_3233. KEGG R02908.
- H2O + indole-3-acetamide ⇌ NH4(+) + indole-3-acetate in the intracellular. Indole-3-acetamide amidohydrolase (EC 3.5.1.4), encoded by MTCTRI2_1294 or MTCTRI2_2406 or MTCTRI2_2944 or MTCTRI2_3238 or MTCTRI2_3448. KEGG R03096.
- 2 H(+) + 2 hydrogen peroxide + 2 superoxide + Cinnavalininate ⇌ 2 3-hydroxyanthranilate + 4 dioxygen in the intracellular. R02670 (EC 1.11.1.21, 1.11.1.6), encoded by MTCTRI2_1941. KEGG R02670.

Genes: MTCTRI2_0883, MTCTRI2_0472, MTCTRI2_1745, MTCTRI2_0226, MTCTRI2_0459, MTCTRI2_0643, MTCTRI2_0689, MTCTRI2_0691, MTCTRI2_0928, MTCTRI2_0994, MTCTRI2_1098, MTCTRI2_1099, MTCTRI2_1173, MTCTRI2_1174, MTCTRI2_1509, MTCTRI2_1968, MTCTRI2_2532, MTCTRI2_2731, MTCTRI2_2888, MTCTRI2_3102, MTCTRI2_3446, MTCTRI2_3447, MTCTRI2_3580, MTCTRI2_3614, MTCTRI2_3852, MTCTRI2_0248, MTCTRI2_0882, MTCTRI2_0937, MTCTRI2_1102, MTCTRI2_1167, MTCTRI2_1360, MTCTRI2_1899, MTCTRI2_3587, MTCTRI2_3610, MTCTRI2_3620, MTCTRI2_0403, MTCTRI2_0876, MTCTRI2_3233, MTCTRI2_1294, MTCTRI2_2406, MTCTRI2_2944, MTCTRI2_3238, MTCTRI2_3448, MTCTRI2_1941